Pathway: Protein export - Janthinobacterium sp. Marseille
KEGG pathway mms03060
Organism: Janthinobacterium sp. Marseille (Prokaryotes > Bacteria > Betaproteobacteria > Janthinobacterium)
Derived from the reference map by orthology, which does not show that the pathway is active here.
Only part of this genome's gene assignments is listed here.
Class: Genetic Information Processing > Folding, sorting and degradation

Genes
  secA (mma_3005): preprotein translocase subunit SecA [K03070; EC 7.4.2.8]
  secB (mma_3219): preprotein translocase subunit SecB [K03071]
  secD (mma_0353): preprotein translocase subunit SecD [K03072]
  secE (mma_3426): preprotein translocase subunit SecE [K03073]
  secF (mma_0354): preprotein translocase subunit SecF [K03074]
  secG (mma_1461): preprotein translocase subunit SecG [K03075]
  secY (mma_3391): preprotein translocase subunit SecY [K03076]
  lepB (mma_1368): signal peptidase I [K03100; EC 3.4.21.89]
  lspA (mma_0827): signal peptidase II [K03101; EC 3.4.23.36]
  ffh (mma_2985): signal recognition particle subunit SRP54 [K03106; EC 3.6.5.4]
  ftsY (mma_3138): fused signal recognition particle receptor [K03110]
  tatE (mma_3279): sec-independent protein translocase protein TatA [K03116]
  tatB (mma_3278): sec-independent protein translocase protein TatB [K03117]
  tatC (mma_3277): sec-independent protein translocase protein TatC [K03118]
  yajC (mma_0352): preprotein translocase subunit YajC [K03210]
  yidC (mma_3694): YidC/Oxa1 family membrane protein insertase [K03217]
